376_genome (pavan-kumar-s/community_modelling): menaquinol-6 biosynthesis
Organism: an organism or community that the file does not name
3 reactions and 1 gene.

reaction | equation | compartment | EC | gene rule | PMID
rxn04674_c0: rxn04674 | S-Adenosyl-L-methionine + Demethylphylloquinone => H+ + S-Adenosyl-homocysteine + Vitamin K1 | cytosol | 2.1.1.163 | NODE_2_889985_890719 | -
rxn08130_c0: S-adenosylmethione:2-demthylmenaquinole methyltransferase (menaquinone 8) | S-Adenosyl-L-methionine + 2-Demethylmenaquinol 8 => H+ + S-Adenosyl-homocysteine + Menaquinol 8 | cytosol | 2.1.1.163 | NODE_2_889985_890719 | -
rxn25456_c0: RXN-9220 | S-Adenosyl-L-methionine + 2-[(2E,6E,10E,14E,18E)-3,7,11,15,19,23-hexamethyltetracosa-2,6,10,14,18,22-hexaen-1-yl]naphthalene-1,4-diol => H+ + S-Adenosyl-homocysteine + Menaquinol6 | cytosol | 2.1.1.163 | NODE_2_889985_890719 | -